Methionine metabolism in Chlamydomonas reinhardtii
Subsystem of iCre1355_hetero (FarukEfe/McMasterU-iGEM-2025-Modelling), a genome-scale metabolic model of Chlamydomonas reinhardtii. It holds 28 reactions and 25 genes.

1. adenosylhomocysteinase (ADSH)
   S-Adenosyl-L-homocysteine + H2O <-> Adenosine + L-Homocysteine  (cytosol)
   Genes: Cre03.g204250.t1.2

2. adenosylhomocysteinase, mitochondria (ADSHm), EC 3.3.1.1
   S-Adenosyl-L-homocysteine + H2O <-> Adenosine + L-Homocysteine  (mitochondria)
   Genes: Cre03.g204250.t1.2

3. 5-methyltetrahydropteroyltriglutamate---homocysteine S-methyltransferase (MS), EC 2.1.1.14
   5-Methyltetrahydropteroyltri-L-glutamate + L-Homocysteine + H+ -> Tetrahydropteroyltri-L-glutamate + L-Methionine  (mitochondria)
   Genes: Cre03.g180750.t1.2

4. methionine adenosyltransferase, mitochondria (MATm), EC 2.5.1.6
   ATP + L-Methionine + H2O -> Phosphate + Diphosphate + S-Adenosyl-L-methionine + H+  (mitochondria)
   Genes: Cre06.g250200.t1.2

5. O-acetyl-L-homoserine acetate-lyase (AHAL), EC 2.5.1.49
   O-Acetyl-L-homoserine + Thiosulfate + Reduced thioredoxin -> L-Homocysteine + HSO3- + Oxidized thioredoxin + Acetate + H+  (chloroplast)
   Genes: Cre03.g144627.t1.1 and (Cre10.g446100.t1.2 or Cre05.g243050.t1.2 or Cre01.g066552.t1.1)

6. O-acetyl-L-homoserine:hydrogen sulfide S-(3-amino-3-carboxypropyl)transferase (AHHST), EC 2.5.1.49
   O-Acetyl-L-homoserine + Hydrogen sulfide -> L-Homocysteine + Acetate  (chloroplast)
   Genes: Cre03.g144627.t1.1

7. O-Acetyl-L-homoserine succinate-lyase (AHSL), EC 2.5.1.48
   O-Acetyl-L-homoserine + L-Cysteine -> L-Cystathionine + Acetate + H+  (chloroplast)
   Genes: Cre03.g144627.t1.1

8. cystathionine beta-lyase (CBL), EC 4.4.1.8
   L-Cystathionine + H2O -> L-Homocysteine + Ammonium + Pyruvate  (chloroplast)
   Genes: Cre16.g669550.t1.2

9. cystathione synthase (CYSTS), EC 4.2.1.22
   O-Phospho-L-homoserine + L-Cysteine -> L-Cystathionine + Phosphate  (chloroplast)
   Genes: Cre03.g144627.t1.1

10. DNA (cytosine-5-)-methyltransferase (DMT), EC 2.1.1.37
   S-Adenosyl-L-methionine + DNA cytosine -> S-Adenosyl-L-homocysteine + DNA 5-methylcytosine + H+  (nucleus)
   Genes: Cre10.g461750.t1.1 or Cre12.g484600.t1.2

11. S-adenosylmethioninamine:putrescine 3-aminopropyltransferase, mitochondria (APAPTm), EC 2.5.1.16
   S-Adenosylmethioninamine + Putrescine -> 5-Methylthioadenosine + Spermidine + H+  (mitochondria)
   Genes: Cre12.g558450.t1.2

12. S-Methyl-5-thio-D-ribulose-1-phosphate hydro-lyase (M5TRPH)
   5-Methylthio-5-deoxy-D-ribulose 1-phosphate <-> 2,3-diketo-5-methylthio-1-phosphopentane + H2O  (cytosol)

13. acireductone synthase (ACRS), EC 3.1.3.77, 5.3.2.5
   2,3-diketo-5-methylthio-1-phosphopentane -> 2-Hydroxy-3-keto-5-methylthiopentenyl-1-phosphate + H+  (cytosol)
   Genes: Cre01.g016528.t1.1

14. acireductone synthase, phosphate forming (ACRSP)
   2-Hydroxy-3-keto-5-methylthiopentenyl-1-phosphate + H2O -> 1,2-Dihydroxy-5-(methylthio)pent-1-en-3-one + Phosphate  (cytosol)
   Genes: Cre01.g016528.t1.1

15. acireductone dioxygenase (ACDO), EC 1.13.11.54
   1,2-Dihydroxy-5-(methylthio)pent-1-en-3-one + O2 -> 2-Keto-4-methylthiobutyric acid + Formate + H+  (cytosol)
   Genes: Cre12.g542850.t1.2

16. methionine-oxoglutarate transaminase (MOTA)
   2-Keto-4-methylthiobutyric acid + L-Glutamate -> L-Methionine + 2-Oxoglutarate  (cytosol)

17. methionine adenosyltransferase (MAT)
   ATP + L-Methionine + H2O -> Phosphate + Diphosphate + S-Adenosyl-L-methionine  (cytosol)
   Genes: Cre06.g250200.t1.2

18. 1-aminocyclopropane-1-carboxylate synthase (ACPCS), EC 4.4.1.14
   S-Adenosyl-L-methionine -> 1-Aminocyclopropane-1-carboxylate + 5-Methylthioadenosine + H+  (cytosol)
   Genes: Cre06.g306400.t1.2

19. S-methyl-5'-thioadenosine phosphorylase (M5TAP)
   5-Methylthioadenosine + Phosphate -> Adenine + 5-Methylthio-5-deoxy-D-ribose 1-phosphate  (cytosol)
   Genes: Cre08.g363300.t1.2

20. S-methyl-5-thioribose-1-phosphate isomerase (M5TRPI)
   5-Methylthio-5-deoxy-D-ribose 1-phosphate -> 5-Methylthio-5-deoxy-D-ribulose 1-phosphate  (cytosol)
   Genes: Cre16.g687518.t1.1 or Cre16.g673550.t1.1

21. methylthioadenosine nucleosidase - adenosylhomocysteine nucleosidase (MTAN), EC 3.2.2.16, 3.2.2.9
   5-Methylthioadenosine + H2O -> Adenine + 5-Methylthio-D-ribose  (cytosol)
   Genes: Cre03.g162550.t1.1

22. S-methyl-5-thioribose kinase (M5TRK)
   ATP + 5-Methylthio-D-ribose -> ADP + 5-Methylthio-5-deoxy-D-ribose 1-phosphate + H+  (cytosol)
   Genes: Cre16.g673550.t1.1

23. S-adenosyl-L-methionine carboxy-lyase (AMCL)
   S-Adenosyl-L-methionine + H+ -> S-Adenosylmethioninamine + CO2  (cytosol)
   Genes: Cre03.g205900.t1.2

24. S-adenosylmethioninamine:putrescine 3-aminopropyltransferase (APAPT)
   S-Adenosylmethioninamine + Putrescine -> 5-Methylthioadenosine + Spermidine + H+  (cytosol)
   Genes: Cre12.g558450.t1.2

25. methionine---tRNA ligase (METTL)
   ATP + L-Methionine + tRNA(Met) -> AMP + Diphosphate + L-Methionyl-tRNA (Met) + H+  (cytosol)
   Genes: Cre12.g487100.t1.2 or Cre02.g087950.t1.2

26. methionyl-tRNA formyltransferase (METTF)
   L-Methionyl-tRNA (Met) + 10-Formyltetrahydrofolate -> 5,6,7,8-Tetrahydrofolate + N-Formylmethionyl-tRNA + H+  (cytosol)
   Genes: Cre12.g560550.t1.1 or Cre09.g392729.t1.1

27. Methionine-tRNA aminoacylhydrolase (METTAH)
   L-Methionyl-tRNA (Met) + H2O -> L-Methionine + tRNA(Met)  (cytosol)
   Genes: Cre17.g747297.t1.1 or Cre02.g076600.t1.2

28. acireductone dioxygenase, CO forming (ACDO_co)
   1,2-Dihydroxy-5-(methylthio)pent-1-en-3-one + O2 -> 3-(Methylthio)propionic acid + Formate + Carbon monoxide + H+  (cytosol)
   Genes: Cre12.g542850.t1.2

Genes: Cre03.g204250.t1.2, Cre12.g542850.t1.2, Cre06.g306400.t1.2, Cre01.g016528.t1.1, Cre03.g144627.t1.1, Cre10.g446100.t1.2, Cre05.g243050.t1.2, Cre01.g066552.t1.1, Cre16.g669550.t1.2, Cre10.g461750.t1.1, Cre12.g484600.t1.2, Cre08.g363300.t1.2, Cre16.g673550.t1.1, Cre16.g687518.t1.1, Cre06.g250200.t1.2, Cre12.g560550.t1.1, Cre09.g392729.t1.1, Cre12.g487100.t1.2, Cre02.g087950.t1.2, Cre03.g180750.t1.2, Cre17.g747297.t1.1, Cre02.g076600.t1.2, Cre03.g205900.t1.2, Cre12.g558450.t1.2, Cre03.g162550.t1.1